One subsystem of EMBL GEMs Bacillus massiliosenegalensis JC6, a genome-scale metabolic model of Bacillus massiliosenegalensis JC6: 11 reactions and 18 genes.
The model file names no subsystems; reactions are grouped by the subsystem or pathway that their identifiers have in BiGG, VMH, KEGG or MetaCyc, so a group may be only a fragment of its pathway.

reaction | equation | compartment | EC | gene rule | PMID
Alanine glyoxylate aminotransferase  irreversible | L-Alanine + Glyoxylate <-> Glycine + Pyruvate | cytosol | 2.6.1.44 | WP_019155318.1 | -
Glycine hydroxymethyltransferase, reversible | L-Serine + 5,6,7,8-Tetrahydrofolate <-> Glycine + H2O + 5,10-Methylenetetrahydrofolate | cytosol | 2.1.2.1 | WP_019153969.1 | -
Glycine C-acetyltransferase | Acetyl-CoA + Glycine <-> L-2-Amino-3-oxobutanoate + Coenzyme A | cytosol | 2.3.1.37 | WP_019156725.1 | -
D-serine dehydrogenase | Nicotinamide adenine dinucleotide phosphate + D-Serine <-> 2-Aminomalonate semialdehyde + H+ + Nicotinamide adenine dinucleotide phosphate - reduced | cytosol | - | WP_019154230.1 | -
L-serine dehydrogenase | Nicotinamide adenine dinucleotide phosphate + L-Serine <-> 2-Aminomalonate semialdehyde + H+ + Nicotinamide adenine dinucleotide phosphate - reduced | cytosol | 1.1.1.276 | WP_019154230.1 or WP_019154404.1 | -
Glycerate kinase | ATP + (R)-Glycerate -> D-Glycerate 2-phosphate + ADP + H+ | cytosol | 2.7.1.31 | WP_019155160.1 | -
Phosphoglycerate dehydrogenase | 3-Phospho-D-glycerate + Nicotinamide adenine dinucleotide -> 3-Phosphohydroxypyruvate + H+ + Nicotinamide adenine dinucleotide - reduced | cytosol | 1.1.1.95 | WP_019154013.1 or WP_019154344.1 or WP_019154956.1 or WP_019155930.1 or WP_019155940.1 | -
Phosphoserine transaminase | 3-Phosphohydroxypyruvate + L-Glutamate -> 2-Oxoglutarate + O-Phospho-L-serine | cytosol | 2.6.1.52 | WP_019153350.1 or WP_019155318.1 | -
Phosphoserine phosphatase (L-serine) | H2O + O-Phospho-L-serine -> Phosphate + L-Serine | cytosol | 3.1.3.3 | WP_019155042.1 or WP_019156400.1 | -
L-serine deaminase | L-Serine -> Ammonium + Pyruvate | cytosol | 4.3.1.19 | WP_019155325.1 or (WP_019152593.1 and WP_019152594.1) | -
L-threonine dehydrogenase | Nicotinamide adenine dinucleotide + L-Threonine -> L-2-Amino-3-oxobutanoate + H+ + Nicotinamide adenine dinucleotide - reduced | cytosol | 1.1.1.103 | WP_019155445.1 | -

Genes: WP_019155318.1, WP_019154230.1, WP_019153969.1, WP_019156725.1, WP_019155160.1, WP_019154404.1, WP_019154013.1, WP_019154344.1, WP_019154956.1, WP_019155930.1, WP_019155940.1, WP_019153350.1, WP_019155042.1, WP_019156400.1, WP_019155325.1, WP_019152593.1, WP_019152594.1, WP_019155445.1

Subsystem: Glycine and Serine Metabolism